Glycolysis/gluconeogenesis in Helicobacter pylori Aklavik86
Subsystem of AGORA2 Helicobacter pylori Aklavik86, a genome-scale metabolic model of Helicobacter pylori Aklavik86, version 2.01. It holds 21 reactions and 21 genes.
Reactions are grouped by the subsystem they have in other AGORA2 strains.

1. Acetyl Coenzyme A Synthetase (ACS), EC 6.2.1.1
   Acetate + ATP + Coenzyme A => Acetyl-CoA + AMP + Diphosphate  (cytoplasm)
   Genes: WP_015087012.1 or HPAKL86_RS03165

2. pyruvate dehydrogenase (dihydrolipoamide) reversible (PDHbr), EC 2.3.1.12
   S-Acetyldihydrolipoamide + Coenzyme A <=> Acetyl-CoA + dihydrolipoamide  (cytoplasm)

3. pyruvate dehydrogenase (dihydrolipoamide dehydrogenase) (PDHc), EC 1.8.1.4
   dihydrolipoamide + Nicotinamide adenine dinucleotide => proton + lipoamide + Nicotinamide adenine dinucleotide - reduced  (cytoplasm)

4. pyruvate dehydrogenase (lipoamide) (PDHa), EC 1.2.4.1
   proton + lipoamide + Pyruvate => S-Acetyldihydrolipoamide + Carbon dioxide  (cytoplasm)

5. alcohol dehydrogenase (ethanol) (ALCD2x), EC 1.1.1.1, 1.1.1.71
   Ethanol + Nicotinamide adenine dinucleotide <=> Acetaldehyde + proton + Nicotinamide adenine dinucleotide - reduced  (cytoplasm)
   Genes: HPAKL86_RS05830 or HPAKL86_RS05830

6. Enolase (ENO), EC 4.2.1.11
   D-Glycerate 2-phosphate <=> Water + Phosphoenolpyruvate  (cytoplasm)
   Genes: 1055532.3.1290_3.peg

7. Fructose-Bisphosphate Aldolase (FBA), EC 4.1.2.13
   D-Fructose 1,6-bisphosphate <=> Dihydroxyacetone phosphate + Glyceraldehyde 3-phosphate  (cytoplasm)
   Genes: 1055532.3.1268_5.peg

8. Triose-Phosphate Isomerase (TPI), EC 5.3.1.1
   Dihydroxyacetone phosphate <=> Glyceraldehyde 3-phosphate  (cytoplasm)
   Genes: 1055532.3.1247_45.peg

9. Glyceraldehyde-3-Phosphate Dehydrogenase (GAPD), EC 1.2.1.12, 1.2.1.59
   Glyceraldehyde 3-phosphate + Nicotinamide adenine dinucleotide + hydrogenphosphate <=> 3-Phospho-D-glyceroyl phosphate + proton + Nicotinamide adenine dinucleotide - reduced  (cytoplasm)
   Genes: 1055532.3.1460_11.peg or 1055532.3.952_11.peg

10. Diphosphoglyceromutase (DPGM), EC 5.4.2.4
   3-Phospho-D-glyceroyl phosphate <=> 2,3-bisphosphonato-D-glycerate(5-) + proton  (cytoplasm)
   Genes: HPAKL86_RS06875 or WP_015087635.1

11. Phosphoglycerate Kinase (PGK), EC 2.7.2.3
   3-Phospho-D-glycerate + ATP <=> 3-Phospho-D-glyceroyl phosphate + ADP  (cytoplasm)
   Genes: 1055532.3.1459_30.peg

12. Fructose-Bisphosphatase (FBP), EC 3.1.3.11
   D-Fructose 1,6-bisphosphate + Water => D-Fructose 6-phosphate + hydrogenphosphate  (cytoplasm)
   Genes: 1055532.3.73_8.peg

13. beta-D-Glucose 6-phosphate ketol-isomerase (G6PI3), EC 5.3.1.9
   beta-D-glucose 6-phosphate <=> D-Fructose 6-phosphate  (cytoplasm)
   Genes: WP_015086137.1 or HPAKL86_RS02305

14. Glucose-6-Phosphate Isomerase (PGI), EC 5.3.1.9
   D-Glucose 6-phosphate <=> D-Fructose 6-phosphate  (cytoplasm)
   Genes: 1055532.3.467_27.peg

15. Hexokinase (D-Glucose:ATP) (HEX1), EC 2.7.1.1, 2.7.1.2
   ATP + D-glucose => ADP + D-Glucose 6-phosphate + proton  (cytoplasm)
   Genes: WP_015087466.1 or HPAKL86_RS05825

16. alpha-D-Glucose 6-phosphate ketol-isomerase (G6PI), EC 5.3.1.9
   D-Glucose 6-phosphate <=> beta-D-glucose 6-phosphate  (cytoplasm)
   Genes: WP_015086137.1 or HPAKL86_RS02305

17. Phosphoglucomutase (PGMT), EC 5.4.2.2, 5.4.2.5, 5.4.2.8
   D-Glucose 1-phosphate <=> D-Glucose 6-phosphate  (cytoplasm)
   Genes: HPAKL86_RS06875

18. ATPD-glucose 6-phosphotransferase (HEXb), EC 2.7.1.1
   ATP + beta D-glucose => ADP + beta-D-glucose 6-phosphate + proton  (cytoplasm)
   Genes: HPAKL86_RS05825 or WP_015087466.1

19. Phosphofructokinase (PFK_2), EC 2.7.1.11
   ATP + D-Tagatose 6-phosphate => ADP + proton + D-Tagatose 1,6-biphosphate  (cytoplasm)
   Genes: WP_015086676.1

20. Phosphoglycerate Mutase (PGM), EC 5.4.2.1, 5.4.2.11, 5.4.2.12
   D-Glycerate 2-phosphate <=> 3-Phospho-D-glycerate  (cytoplasm)
   Genes: 1055532.3.984_34.peg

21. phosphoenolpyruvate synthase (PPS), EC 2.7.9.2
   ATP + Water + Pyruvate => AMP + 2 proton + Phosphoenolpyruvate + hydrogenphosphate  (cytoplasm)
   Genes: HPAKL86_RS01875 or WP_015086792.1

Genes: WP_015087012.1, HPAKL86_RS03165, HPAKL86_RS05830, HPAKL86_RS06875, WP_015087635.1, 1055532.3.1290_3.peg, 1055532.3.1268_5.peg, 1055532.3.73_8.peg, WP_015086137.1, HPAKL86_RS02305, 1055532.3.1460_11.peg, 1055532.3.952_11.peg, WP_015087466.1, HPAKL86_RS05825, WP_015086676.1, 1055532.3.467_27.peg, 1055532.3.1459_30.peg, 1055532.3.984_34.peg, HPAKL86_RS01875, WP_015086792.1, 1055532.3.1247_45.peg